Pathway: Fructose and mannose metabolism - Haemophilus influenzae Hi375
KEGG pathway hih00051
Organism: Haemophilus influenzae Hi375 (Prokaryotes > Bacteria > other Gammaproteobacteria > Haemophilus)
Derived from the reference map by orthology, which does not show that the pathway is active here.
Class: Metabolism > Carbohydrate metabolism

## Reactions
- D-Mannose 6-phosphate <=> D-Mannose 1-phosphate (R01818, EC 5.4.2.8). Catalysed by phosphomannomutase: NF38_01235.
- D-Fructose 6-phosphate => D-Fructose 1,6-bisphosphate. ATP + D-Fructose 6-phosphate <=> ADP + D-Fructose 1,6-bisphosphate (R00756, EC 2.7.1.11). Catalysed by 6-phosphofructokinase 1: NF38_00060.
- D-Fructose 1,6-bisphosphate => D-Fructose 6-phosphate. D-Fructose 1,6-bisphosphate + H2O <=> D-Fructose 6-phosphate + Orthophosphate (R00762, EC 3.1.3.11). Catalysed by fructose-1,6-bisphosphatase II: NF38_01795; fructose-1,6-bisphosphatase I: NF38_08045.
- D-Fructose 1,6-bisphosphate <=> D-Glyceraldehyde 3-phosphate. D-Fructose 1,6-bisphosphate <=> Glycerone phosphate + D-Glyceraldehyde 3-phosphate (R01068, EC 4.1.2.13). Catalysed by fructose-bisphosphate aldolase, class II: NF38_02455.
- D-Glyceraldehyde 3-phosphate <=> Glycerone phosphate (R01015, EC 5.3.1.1). Catalysed by triosephosphate isomerase (TIM): NF38_01740.
- D-Fructose 1-phosphate <=> Glycerone phosphate + D-Glyceraldehyde (R02568, EC 4.1.2.13). Catalysed by fructose-bisphosphate aldolase, class II: NF38_02455.
- D-Fructose 1-phosphate => D-Fructose 1,6-bisphosphate. ATP + D-Fructose 1-phosphate <=> ADP + D-Fructose 1,6-bisphosphate (R13203, EC 2.7.1.56). Catalysed by 1-phosphofructokinase: fruK (NF38_02830).
- D-Fructose => D-Fructose 1-phosphate. Protein N(pi)-phospho-L-histidine + D-Fructose <=> Protein histidine + D-Fructose 1-phosphate (R03232, EC 2.7.1.202). Catalysed by fructose PTS system EIIBC or EIIC component: NF38_02835.
- alpha-D-Glucose <=> D-Fructose (R00878, EC 5.3.1.5). Catalysed by xylose isomerase: NF38_08565.
- L-Fucose <=> L-Fuculose (R03163, EC 5.3.1.25, 5.3.1.3). Catalysed by L-fucose/D-arabinose isomerase: fucI (NF38_01395).
- L-Fuculose => L-Fuculose 1-phosphate. ATP + L-Fuculose <=> ADP + L-Fuculose 1-phosphate (R03241, EC 2.7.1.51). Catalysed by L-fuculokinase: NF38_01400.
- L-Fuculose 1-phosphate => (S)-Lactaldehyde + Glycerone phosphate. L-Fuculose 1-phosphate <=> Glycerone phosphate + (S)-Lactaldehyde (R02262, EC 4.1.2.17). Catalysed by L-fuculose-phosphate aldolase: NF38_01410.
